Cell wall biosynthesis in Escherichia coli 3 2303
Subsystem of AGORA2 Escherichia coli 3 2303, a genome-scale metabolic model of Escherichia coli 3 2303, version 2.01. It holds 39 reactions and 37 genes.

1. R07384 (CDPEAS)
   CMP + 2 H+ + Plasmenylethanolamine <-> 1-Alkenyl-2-acylglycerol + CDP-ethanolamine(1-)  (cytosol)
   Genes: WP_000964131.1 or EC32303_RS09725
   MetaNetX MNXR17268

2. Ethanolamine ammonia-lyase (ETHAAL), EC 4.3.1.7
   Ethanolamine -> Acetaldehyde + Ammonium  (cytosol)
   Genes: (WP_000769961.1 or EC32303_RS11485) or (EC32303_RS11480 or WP_000372316.1) or (EC32303_RS06395 or WP_000423742.1)
   Rhea 15316; KEGG R00749; MetaNetX MNXR97968

3. Ethanolamine phosphorylase (ETHAP), EC 4.99.1.-
   Ethanolamine + phosphate -> (2-Aminoethyl)phosphonate + Hydrogen peroxide  (cytosol)
   Genes: EC32303_RS18210
   MetaNetX MNXR15609

4. glucosamine-1-phosphate N-acetyltransferase (G1PACT), EC 2.3.1.157
   Acetyl-CoA + D-Glucosamine 1-phosphate -> N-Acetyl-D-glucosamine 1-phosphate + CoA + H+  (cytosol)
   Genes: 869691.4.4122_5_4.peg
   MetaNetX MNXR2417

5. glutamine synthetase (uaaAgld) (GLNSP1), EC 6.3.1.2
   ATP + Ammonium + Undecaprenyl-diphospho-N-acetylmuramoyl-(N-acetylglucosamine)-L-alanyl-D-glutamyl-L-lysyl-D-alanyl-D-alanine -> ADP + H+ + phosphate + Undecaprenyl-diphospho-N-acetylmuramoyl-(N-acetylglucosamine)-L-alanyl-D-glutaminyl-L-lysyl-D-alanyl-D-alanine  (cytosol)
   Genes: EC32303_RS04315
   MetaNetX MNXR83019

6. 3-hydroxybutyryl-CoA dehydrogenase (HBCD), EC 1.1.1.157
   3-hydroxyadipyl-CoA + NAD+ -> 2 H+ + NADH + 3-Oxoadipyl-CoA  (cytosol)

7. Hexadecanoyl(palmitoyl)-glycerol-3-phosphate O-acyltransferase (HDG3PACT)
   Glycerol 3-phosphate + fa6coa,Iso-C16:0 CoA Isohexadecanoyl-CoA <-> 1-hexadecanoyl-sn-glycerol 3-phosphate + CoA  (cytosol)
   Genes: (WP_001272796.1 or EC32303_RS00980) or (EC32303_RS00815 and EC32303_RS06185)
   MetaNetX MNXR80496

8. phosphoglucosamine mutase (PGAMT), EC 5.4.2.10
   D-Glucosamine 1-phosphate <-> D-Glucosamine 6-phosphate  (cytosol)
   Genes: 869691.4.1169_3.peg
   MetaNetX MNXR4183

9. Stearoyl-glycerol-3-phosphate O-acyltransferase (SGAT)
   Glycerol 3-phosphate + Stearoyl-CoA (n-C18:0CoA) -> 1-octadecanoyl-sn-glycerol 3-phosphate + CoA  (cytosol)
   Genes: (WP_001272796.1 or EC32303_RS00980) or (EC32303_RS00815 and EC32303_RS06185)
   MetaNetX MNXR92341

10. Tetradecanoyl-CoA(myristoyl)-glycerol-3-phosphate O-acyltransferase (TDG3PACT)
   Glycerol 3-phosphate + Tetradecanoyl-CoA (n-C14:0CoA) <-> 1-tetradecanoyl-sn-glycerol 3-phosphate + CoA  (cytosol)
   Genes: (EC32303_RS00980 or WP_001272796.1) or (EC32303_RS00815 and EC32303_RS06185)
   MetaNetX MNXR28660

11. dTDP-4-amino-4,6-dideoxy-D-glucose transaminase (TDPAGTA), EC 2.6.1.59
   dTDP-4-dehydro-6-deoxy-alpha-D-glucose(2-) + L-glutamate -> 2-Oxoglutarate + dTDP-4-amino-4,6-dideoxy-D-galactose  (cytosol)
   Genes: EC32303_RS03935
   MetaNetX MNXR76035

12. dTDP-4-amino-4,6-dideoxy-D-glucose acetyltransferase (TDPADGAT), EC 2.3.1.210
   Acetyl-CoA + dTDP-4-amino-4,6-dideoxy-D-galactose -> CoA + dTDP-4-acetamido-4,6-dideoxy-D-galactose + H+  (cytosol)
   Genes: EC32303_RS03930
   MetaNetX MNXR94268

13. DTDP-4-Dehydrorhamnose 3, 5-Epimerase (TDPDRE), EC 5.1.3.13
   dTDP-4-dehydro-6-deoxy-alpha-D-glucose(2-) -> dTDP-4-dehydro-6-deoxy-L-mannose(2-)  (cytosol)
   MetaNetX MNXR74752

14. myristoyl-lipoteichoic acid synthesis (n=24), linked, N-acetylglucosamine substituted (TECA5S140), EC 2.7.8.-
   Myristoyllipoteichoic acid (n=24), linked, unsubstituted + 24 UDP-N-acetyl-alpha-D-glucosamine(2-) <-> 24 H+ + Myristoyllipoteichoic acid (n=24), linked, N-acetyl-D-glucosamine + 24 UDP  (cytosol)
   Genes: EC32303_RS03900
   MetaNetX MNXR67455

15. palmitoyl-lipoteichoic acid synthesis (n=24), linked, N-acetylglucosamine substituted (TECA5S160), EC 2.7.8.-
   Palmitoyllipoteichoic acid (n=24), linked, unsubstituted + 24 UDP-N-acetyl-alpha-D-glucosamine(2-) <-> 24 H+ + Palmitoyllipoteichoic acid (n=24), linked, N-acetyl-D-glucosamine + 24 UDP  (cytosol)
   Genes: EC32303_RS03900
   MetaNetX MNXR67454

16. stearoyl-lipoteichoic acid synthesis (n=24), linked, N-acetylglucosamine substituted (TECA5S180), EC 2.7.8.-
   Stearoyllipoteichoic acid (n=24), linked, unsubstituted + 24 UDP-N-acetyl-alpha-D-glucosamine(2-) <-> 24 H+ + Stearoyllipoteichoic acid (n=24), linked, N-acetyl-D-glucosamine + 24 UDP  (cytosol)
   Genes: EC32303_RS03900
   MetaNetX MNXR67456

17. anteisopentadecanoyl-lipoteichoic acid synthesis (n=24), linked, N-acetylglucosamine substituted (TECA5SAI15), EC 2.7.8.-
   Anteisopentadecanoyllipoteichoic acid (n=24), linked, unsubstituted + 24 UDP-N-acetyl-alpha-D-glucosamine(2-) <-> Anteisopentadecanoyllipoteichoic acid (n=24), linked, N-acetyl-D-glucosamine + 24 H+ + 24 UDP  (cytosol)
   Genes: EC32303_RS03900
   MetaNetX MNXR67461

18. anteisoheptadecanoyl-lipoteichoic acid synthesis (n=24), linked, N-acetylglucosamine substituted (TECA5SAI17), EC 2.7.8.-
   Anteisoheptadecanoyllipoteichoic acid (n=24), linked, unsubstituted + 24 UDP-N-acetyl-alpha-D-glucosamine(2-) <-> Anteisoheptadecanoyllipoteichoic acid (n=24), linked, N-acetyl-D-glucosamine + 24 H+ + 24 UDP  (cytosol)
   Genes: EC32303_RS03900
   MetaNetX MNXR67458

19. isotetradecanoyl-lipoteichoic acid synthesis (n=24), linked, N-acetylglucosamine substituted (TECA5SI14), EC 2.7.8.-
   Isotetradecanoyllipoteichoic acid (n=24), linked, unsubstituted + 24 UDP-N-acetyl-alpha-D-glucosamine(2-) <-> 24 H+ + Isotetradecanoyllipoteichoic acid (n=24), linked, N-acetyl-D-glucosamine + 24 UDP  (cytosol)
   Genes: EC32303_RS03900
   MetaNetX MNXR67459

20. isopentadecanoyl-lipoteichoic acid synthesis (n=24), linked, N-acetylglucosamine substituted (TECA5SI15), EC 2.7.8.-
   Isopentadecanoyllipoteichoic acid (n=24), linked, unsubstituted + 24 UDP-N-acetyl-alpha-D-glucosamine(2-) <-> 24 H+ + Isopentadecanoyllipoteichoic acid (n=24), linked, N-acetyl-D-glucosamine + 24 UDP  (cytosol)
   Genes: EC32303_RS03900
   MetaNetX MNXR67460

21. isohexadecanoyl-lipoteichoic acid synthesis (n=24), linked, N-acetylglucosamine substituted (TECA5SI16), EC 2.7.8.-
   Isohexadecanoyllipoteichoic acid (n=24), linked, unsubstituted + 24 UDP-N-acetyl-alpha-D-glucosamine(2-) <-> 24 H+ + Isohexadecanoyllipoteichoic acid (n=24), linked, N-acetyl-D-glucosamine + 24 UDP  (cytosol)
   Genes: EC32303_RS03900
   MetaNetX MNXR67462

22. isoheptadecanoyl-lipoteichoic acid synthesis (n=24), linked, N-acetylglucosamine substituted (TECA5SI17), EC 2.7.8.-
   Isoheptadecanoyllipoteichoic acid (n=24), linked, unsubstituted + 24 UDP-N-acetyl-alpha-D-glucosamine(2-) <-> 24 H+ + Isoheptadecanoyllipoteichoic acid (n=24), linked, N-acetyl-D-glucosamine + 24 UDP  (cytosol)
   Genes: EC32303_RS03900
   MetaNetX MNXR67457

23. UDP-N-acetylenolpyruvoylglucosamine reductase (UAPGR), EC 1.1.1.158
   H+ + NADPH + UDP-N-acetyl-3-O-(1-carboxyvinyl)-D-glucosamine -> NADP+ + UDP-N-acetylmuramate  (cytosol)
   Genes: EC32303_RS02670 or WP_001016699.1
   MetaNetX MNXR55988

24. UDP-N-acetylmuramoyl-L-alanine synthetase (UAMAS), EC 6.3.2.8
   L-alanine + ATP + UDP-N-acetylmuramate -> ADP + H+ + phosphate + UDP-N-acetylmuramoyl-L-alanine  (cytosol)
   Genes: EC32303_RS09745 or (WP_000919231.1 or WP_000044843.1)
   MetaNetX MNXR55986

25. UDP-N-acetylmuramoyl-L-alanyl-D-glutamate synthetase (UAMAGS), EC 6.3.2.9
   ATP + D-Glutamate + UDP-N-acetylmuramoyl-L-alanine -> ADP + H+ + phosphate + UDP-N-acetylmuramoyl-L-alanyl-D-glutamate  (cytosol)
   Genes: EC32303_RS09730
   MetaNetX MNXR5205

26. UDP-N-acetylmuramoyl-L-alanyl-D-glutamate:L-lysine ligase (AMAGLL)
   ATP + L-lysine + UDP-N-acetylmuramoyl-L-alanyl-D-glutamate <-> ADP + H+ + phosphate + UDP-N-acetylmuramoyl-L-alanyl-alpha-D-glutamyl-L-lysine  (cytosol)
   Genes: WP_000192748.1 or EC32303_RS00055

27. UDP-N-acetylmuramoyl-L-alanyl-D-glutamyl-meso-2,6-diaminopimelate synthetase (UAAGDS), EC 6.3.2.13
   meso-2,6-Diaminoheptanedioate + ATP + UDP-N-acetylmuramoyl-L-alanyl-D-glutamate -> ADP + H+ + phosphate + UDP-N-acetylmuramoyl-L-alanyl-D-gamma-glutamyl-meso-2,6-diaminopimelate  (cytosol)
   Genes: EC32303_RS09715
   MetaNetX MNXR5186

28. UDP-N-acetylmuramoyl-L-alanyl-D-glutamyl-meso-2,6-diaminopimeloyl-D-alanyl-D-alanine synthetase (UGMDDS), EC 6.3.2.15
   D-Alanyl-D-alanine + ATP + UDP-N-acetylmuramoyl-L-alanyl-D-gamma-glutamyl-meso-2,6-diaminopimelate -> ADP + H+ + phosphate + UDP-N-acetylmuramoyl-L-alanyl-D-glutamyl-meso-2,6-diaminopimeloyl-D-alanyl-D-alanine  (cytosol)
   MetaNetX MNXR5251

29. phospho-N-acetylmuramoyl-pentapeptide-transferase (meso-2,6-diaminopimelate) (PAPPT3), EC 2.7.8.13
   Undecaprenyl phosphate + UDP-N-acetylmuramoyl-L-alanyl-D-glutamyl-meso-2,6-diaminopimeloyl-D-alanyl-D-alanine -> Undecaprenyl-diphospho-N-acetylmuramoyl-L-alanyl-D-glutamyl-meso-2,6-diaminopimeloyl-D-alanyl-D-alanine + UMP  (cytosol)
   Genes: WP_000964131.1 or EC32303_RS09725
   MetaNetX MNXR4101

30. UDP-N-acetylglucosamine-N-acetylmuramyl-(pentapeptide)pyrophosphoryl-undecaprenol N-acetylglucosamine transferase (UAGPT3), EC 2.4.1.227
   UDP-N-acetyl-alpha-D-glucosamine(2-) + Undecaprenyl-diphospho-N-acetylmuramoyl-L-alanyl-D-glutamyl-meso-2,6-diaminopimeloyl-D-alanyl-D-alanine -> H+ + Undecaprenyl-diphospho-N-acetylmuramoyl-(N-acetylglucosamine)-L-ala-D-glu-meso-2,6-diaminopimeloyl-D-ala-D-ala + UDP  (cytosol)
   Genes: WP_000016560.1 or EC32303_RS09740
   MetaNetX MNXR55985

31. glutamine synthetase (uaagmda) (GLNSP3), EC 6.3.1.2
   ATP + Ammonium + Undecaprenyl-diphospho-N-acetylmuramoyl-(N-acetylglucosamine)-L-ala-D-glu-meso-2,6-diaminopimeloyl-D-ala-D-ala -> ADP + H+ + phosphate + Undecaprenyl-diphospho-N-acetylmuramoyl-(N-acetylglucosamine)-L-alanyl-D-glutaminyl-meso-2,6-diaminopimeloyl-D-alanyl-D-alanine  (cytosol)
   Genes: EC32303_RS04315
   MetaNetX MNXR83021

32. Peptidoglycan subunit synthesis (PEPGLY)
   Peptidoglycan polymer (n-1 subunits) + H+ + Undecaprenyl-diphospho-N-acetylmuramoyl-(N-acetylglucosamine)-L-ala-D-glu-meso-2,6-diaminopimeloyl-D-ala-D-ala -> Peptidoglycan polymer (n subunits) + CO2 + Undecaprenyl diphosphate  (cytosol)
   Genes: EC32303_RS18335 or EC32303_RS01605
   MetaNetX MNXR67415

33. undecaprenyl-diphosphatase (UDCPDP), EC 3.6.1.27
   H2O + Undecaprenyl diphosphate -> H+ + phosphate + Undecaprenyl phosphate  (cytosol)
   Genes: WP_001295291.1 or WP_001281927.1 or EC32303_RS00805
   MetaNetX MNXR55989

34. UDP-N-acetylglucosamine:undecaprenylphosphate N-acetylglucosamine -1-phosphate transferase (ACGAMT), EC 2.7.8.33
   UDP-N-acetyl-alpha-D-glucosamine(2-) + Undecaprenyl phosphate -> UMP + Undecaprenyl diphospho N-acetyl-glucosamine  (cytosol)
   Genes: EC32303_RS03900
   MetaNetX MNXR81467

35. phospho-N-acetylmuramoyl-pentapeptide-transferase (gamma-glutamate) (PAPPT2), EC 2.7.8.13
   UDP-N-acetylmuramoyl-L-alanyl-gamma-D-glutamyl-L-lysyl-D-alanyl-D-alanine + Undecaprenyl phosphate -> Undecaprenyl-diphospho-N-acetylmuramoyl-L-alanyl-gamma-D-glutamyl-L-lysyl-D-alanyl-D-alanine + UMP  (cytosol)
   Genes: EC32303_RS09725 or WP_000964131.1
   MetaNetX MNXR55822

36. UDP-N-acetylglucosamine-N-acetylmuramyl-(pentapeptide)pyrophosphoryl-undecaprenol N-acetylglucosamine transferase (UAGPT2), EC 2.4.1.227
   Undecaprenyl-diphospho-N-acetylmuramoyl-L-alanyl-gamma-D-glutamyl-L-lysyl-D-alanyl-D-alanine + UDP-N-acetyl-alpha-D-glucosamine(2-) -> H+ + Undecaprenyl-diphospho-N-acetylmuramoyl-(N-acetylglucosamine)-L-alanyl-gamma-D-glutamyl-L-lysyl-D-alanyl-D-alanine + UDP  (cytosol)
   Genes: EC32303_RS09740 or WP_000016560.1
   MetaNetX MNXR55984

37. glutamine synthetase (uaaGgla) (GLNSP2), EC 6.3.1.2
   ATP + Ammonium + Undecaprenyl-diphospho-N-acetylmuramoyl-(N-acetylglucosamine)-L-alanyl-gamma-D-glutamyl-L-lysyl-D-alanyl-D-alanine -> ADP + H+ + phosphate + Undecaprenyl-diphospho-N-acetylmuramoyl-(N-acetylglucosamine)-L-alanyl-D-isoglutaminyl-L-lysyl-D-alanyl-D-alanine  (cytosol)
   Genes: EC32303_RS04315
   MetaNetX MNXR83020

38. Undecaprenyl diphosphate synthase (UDCPDPS), EC 2.5.1.31
   Farnesyl diphosphate + 8 Isopentenyl diphosphate -> 8 Diphosphate + Undecaprenyl diphosphate  (cytosol)
   Genes: EC32303_RS01725
   MetaNetX MNXR55990

39. URFGTT, EC 2.1.1.-
   2-Octaprenyl-6-methoxy-1,4-benzoquinone + S-Adenosyl-L-methionine -> 2-Octaprenyl-3-methyl-6-methoxy-1,4-benzoquinone + S-Adenosyl-L-homocysteine + H+  (cytosol)
   Genes: 869691.4.4032_13.peg
   MetaNetX MNXR56039

Genes: EC32303_RS03900, WP_000192748.1, EC32303_RS00055, WP_000964131.1, EC32303_RS09725, WP_000769961.1, EC32303_RS11485, EC32303_RS11480, WP_000372316.1, EC32303_RS06395, WP_000423742.1, EC32303_RS18210, 869691.4.4122_5_4.peg, EC32303_RS04315, WP_001272796.1, EC32303_RS00980, EC32303_RS00815, EC32303_RS06185, EC32303_RS18335, EC32303_RS01605, 869691.4.1169_3.peg, EC32303_RS03930, EC32303_RS03935, EC32303_RS09715, EC32303_RS09740, WP_000016560.1, EC32303_RS09730, EC32303_RS09745, WP_000919231.1, WP_000044843.1, EC32303_RS02670, WP_001016699.1, WP_001295291.1, WP_001281927.1, EC32303_RS00805, EC32303_RS01725, 869691.4.4032_13.peg